AGORA2 Escherichia coli KTE207: Zeatin biosynthesis
Organism: Escherichia coli KTE207
3 reactions and 4 genes.

1. 2-Isopentenyl-diphosphate:ATP delta2-isopentenyltransferase
   ATP + Dimethylallyl diphosphate + proton <=> Isopentenyladenosine-5-triphosphate + Diphosphate  (cytosol)
   Genes: WP_000764750.1 or A15O_RS03435

2. O-Acetyl-L-serine acetate-lyase (adding N6-substituted adenine)
   O-Acetyl-L-serine + trans-Zeatin <=> Acetate + proton + Lupinate  (cytosol)
   Genes: WP_001082216.1 or WP_001109185.1

3. 2-Isopentenyl-diphosphate:ADP delta2-isopentenyltransferase
   ADP + Dimethylallyl diphosphate + proton <=> Isopnetenyladenosine-5-diphosphate + Diphosphate  (cytosol)
   Genes: WP_000764750.1 or A15O_RS03435

Genes: WP_000764750.1, A15O_RS03435, WP_001082216.1, WP_001109185.1